One subsystem of AGORA2 Bacillus mycoides CER057, a genome-scale metabolic model of Bacillus mycoides CER057, version 2.01: 12 reactions and 10 genes.

- ATP + Cobinamide + proton <-> Adenosyl cobinamide + triphosphate(5-) in the cytosol. Cobinamide adenyltransferase (EC 2.5.1.17), no gene assigned.
- Adenosyl cobinamide + ATP -> Adenosyl cobinamide phosphate + ADP + proton in the cytosol. Adenosyl cobinamide kinase (EC 2.7.1.156), no gene assigned.
- Adenosyl cobinamide phosphate + GTP + proton -> Adenosine-GDP-cobinamide + Diphosphate in the cytosol. Adenosyl cobinamide phosphate guanyltransferase (EC 2.7.1.156), no gene assigned.
- Adenosine-GDP-cobinamide + N1-(alpha-D-ribosyl)-5,6-dimethylbenzimidazole -> Adenosylcobalamin + GMP + proton in the cytosol. Adenosylcobalamin 5-phosphate synthase (EC 3.1.3.73), no gene assigned.
- S-Adenosyl-L-methionine + cobalt-precorrin 5 + Water -> Acetaldehyde + S-Adenosyl-L-homocysteine + cobalt-precorrin 6 + proton in the cytosol. precorrin-5 C1-methyltransferase (EC 2.1.1.-), encoded by WP_002125958.1 or IEW_RS05265.
- S-Adenosyl-L-methionine + Precorrin 1 <-> S-Adenosyl-L-homocysteine + dihydrosirohydrochlorin in the cytosol. S adenosyl L methionine precorrin 1 C methyltransferase, encoded by IEW_RS09655 or IEW_RS06465.
- S-Adenosyl-L-methionine + Uroporphyrinogen III <-> S-Adenosyl-L-homocysteine + proton + Precorrin 1 in the cytosol. S adenosyl L methionine uroporphyrinogen III C methyltransferase, encoded by IEW_RS09655 or IEW_RS06465.
- dihydrosirohydrochlorin + Nicotinamide adenine dinucleotide -> proton + Nicotinamide adenine dinucleotide - reduced + sirohydrochlorin in the cytosol. sirohydrochlorin dehydrogenase (NAD) (EC 1.3.1.76, 2.1.1.107), encoded by 1053198.3.1291_2.peg or 1053198.3.1293_1.peg or 1053198.3.1960_1.peg or 1053198.3.1962_2.peg.
- Fe2+ + sirohydrochlorin -> 3 proton + Siroheme in the cytosol. sirohydrochlorin ferrochelatase (EC 2.1.1.107, 1.3.1.76, 4.99.1.4), no gene assigned.
- 2 S-Adenosyl-L-methionine + Coproporphyrinogen III -> 2 Carbon dioxide + 2 5-Deoxyadenosine + 2 L-methionine + Protoporphyrinogen IX in the cytosol. Oxygen Independent coproporphyrinogen-III oxidase (EC 1.3.99.22), encoded by IEW_RS03730.
- ATP + Cob(I)yrinate a,c diamide + proton -> Adenosyl cobyrinate diamide + triphosphate(5-) in the cytosol. cob(I)yrinic acid a,c-diamide adenosyltransferase (EC 2.5.1.17), encoded by 1053198.3.1346_30.peg.
- N1-(5-Phospho-alpha-D-ribosyl)-5,6-dimethylbenzimidazole + Water -> hydrogenphosphate + N1-(alpha-D-ribosyl)-5,6-dimethylbenzimidazole in the cytosol. alpha-ribazole 5-phosphate phosphatase (EC 3.1.3.-), no gene assigned.

Subsystem: Vitamin B12 metabolism